cleanWorkspace (franciscozorrilla/Chalmers-iGEM2018): Autophagy - yeast
Organism: an organism or community that the file does not name
17 reactions and 6 genes.

1. 4PP-IP5 pyrophosphorylation to 4,5-PP2-IP4, EC 2.7.4.21
   4-diphospho-1D-myo-inositol pentakisphosphate + ATP + 2 H+ => 4,5-bis(diphospho)-1D-myo-inositol tetrakisphosphate + ADP + H2O  (system)
   Genes: KQC44951.1
   Note: Included by getModelFromHomology

2. 5-diphosphoinositol-1,2,3,4,6-pentakisphosphate synthase, EC 2.7.4.21
   ATP + H+ + myo-inositol hexakisphosphate => 5-diphospho-1D-myo-inositol pentakisphosphate + ADP  (system)
   Genes: KQC44951.1
   Note: Included by getModelFromHomology

3. 6PP-IP5 pyrophosphorylation to 5,6-PP2-IP4, EC 2.7.4.21
   6-diphospho-1D-myo-inositol pentakisphosphate + ATP + 2 H+ => 5,6-bis(diphospho)-1D-myo-inositol tetrakisphosphate + ADP + H2O  (system)
   Genes: KQC44951.1
   Note: Included by getModelFromHomology

4. inositol-1,4,5-triphosphate 6-kinase, nucleus, EC 2.7.1.151
   1D-myo-inositol 1,4,5-trisphosphate + ATP + H+ => 1D-myo-inositol 1,4,5,6-tetrakisphosphate + ADP  (system)
   Genes: KQC44804.1
   Note: Included by getModelFromHomology

5. inositol-1,4,5,6- tetrakisphosphate 3-kinase, nucleus, EC 2.7.1.151
   1D-myo-inositol 1,4,5,6-tetrakisphosphate + ATP + H+ => ADP + myo-inositol 1,3,4,5,6-pentakisphosphate  (system)
   Genes: KQC44804.1
   Note: Included by getModelFromHomology

6. diphosphoinositol-1,3,4,6-tetrakisphosphate synthase, EC 2.7.4.21
   ATP + 5 H+ + myo-inositol 1,3,4,5,6-pentakisphosphate + 2 phosphate => 5,6-bis(diphospho)-1D-myo-inositol tetrakisphosphate + ADP + 2 H2O  (system)
   Genes: KQC44951.1
   Note: Included by getModelFromHomology

7. inositol-1,4,5-trisphosphate 3-kinase, nucleus, EC 2.7.1.151
   1D-myo-inositol 1,4,5-trisphosphate + ATP + H+ => 1D-myo-inositol 1,3,4,5-tetrakisphosphate + ADP  (system)
   Genes: KQC44804.1
   Note: Included by getModelFromHomology

8. inositol-1,3,4,5-triphosphate 6-kinase, nucleus, EC 2.7.1.151
   1D-myo-inositol 1,3,4,5-tetrakisphosphate + ATP + H+ => ADP + myo-inositol 1,3,4,5,6-pentakisphosphate  (system)
   Genes: KQC44804.1
   Note: Included by getModelFromHomology

9. phosphatidylinositol 3-kinase (1-16:0, 2-16:1), vacuolar membrane, EC 2.7.1.137, 2.7.11.1
   ATP + 1-phosphatidyl-1D-myo-inositol (1-16:0, 2-16:1) => ADP + H+ + 1-phosphatidyl-1D-myo-inositol 3-phosphate (1-16:0, 2-16:1)  (system)
   Genes: KQC45509.1 and KQC42336.1
   Note: Included by getModelFromHomology

10. phosphatidylinositol 3-kinase (1-16:1, 2-16:1), vacuolar membrane, EC 2.7.1.137, 2.7.11.1
   ATP + 1-phosphatidyl-1D-myo-inositol (1-16:1, 2-16:1) => ADP + H+ + 1-phosphatidyl-1D-myo-inositol 3-phosphate (1-16:1, 2-16:1)  (system)
   Genes: KQC45509.1 and KQC42336.1
   Note: Included by getModelFromHomology

11. phosphatidylinositol 3-kinase (1-18:0, 2-16:1), vacuolar membrane, EC 2.7.1.137, 2.7.11.1
   ATP + 1-phosphatidyl-1D-myo-inositol (1-18:0, 2-16:1) => ADP + H+ + 1-phosphatidyl-1D-myo-inositol 3-phosphate (1-18:0, 2-16:1)  (system)
   Genes: KQC45509.1 and KQC42336.1
   Note: Included by getModelFromHomology

12. phosphatidylinositol 3-kinase (1-18:1, 2-16:1), vacuolar membrane, EC 2.7.1.137, 2.7.11.1
   ATP + 1-phosphatidyl-1D-myo-inositol (1-18:1, 2-16:1) => ADP + H+ + 1-phosphatidyl-1D-myo-inositol 3-phosphate (1-18:1, 2-16:1)  (system)
   Genes: KQC45509.1 and KQC42336.1
   Note: Included by getModelFromHomology

13. phosphatidylinositol 3-kinase (1-16:0, 2-18:1), vacuolar membrane, EC 2.7.1.137, 2.7.11.1
   ATP + 1-phosphatidyl-1D-myo-inositol (1-16:0, 2-18:1) => ADP + H+ + 1-phosphatidyl-1D-myo-inositol 3-phosphate (1-16:0, 2-18:1)  (system)
   Genes: KQC45509.1 and KQC42336.1
   Note: Included by getModelFromHomology

14. phosphatidylinositol 3-kinase (1-16:1, 2-18:1), vacuolar membrane, EC 2.7.1.137, 2.7.11.1
   ATP + 1-phosphatidyl-1D-myo-inositol (1-16:1, 2-18:1) => ADP + H+ + 1-phosphatidyl-1D-myo-inositol 3-phosphate (1-16:1, 2-18:1)  (system)
   Genes: KQC45509.1 and KQC42336.1
   Note: Included by getModelFromHomology

15. phosphatidylinositol 3-kinase (1-18:0, 2-18:1), vacuolar membrane, EC 2.7.1.137, 2.7.11.1
   ATP + 1-phosphatidyl-1D-myo-inositol (1-18:0, 2-18:1) => ADP + H+ + 1-phosphatidyl-1D-myo-inositol 3-phosphate (1-18:0, 2-18:1)  (system)
   Genes: KQC45509.1 and KQC42336.1
   Note: Included by getModelFromHomology

16. phosphatidylinositol 3-kinase (1-18:1, 2-18:1), vacuolar membrane, EC 2.7.1.137, 2.7.11.1
   ATP + 1-phosphatidyl-1D-myo-inositol (1-18:1, 2-18:1) => ADP + H+ + 1-phosphatidyl-1D-myo-inositol 3-phosphate (1-18:1, 2-18:1)  (system)
   Genes: KQC45509.1 and KQC42336.1
   Note: Included by getModelFromHomology

17. serine palmitotransferase, EC 2.3.1.50
   L-serine + palmitoyl-CoA => 3-ketosphinganine + CO2 + CoA  (system)
   Genes: KQC44914.1 and KQC42041.1
   Note: Included by getModelFromHomology

Genes: KQC44951.1, KQC44804.1, KQC45509.1, KQC42336.1, KQC44914.1, KQC42041.1